Caprolactam degradation in Eisenbergiella massiliensis
Subsystem of 1720294.6 (emmamglass/ProbioticsAndWomensHealth), a genome-scale metabolic model of Eisenbergiella massiliensis. It holds 3 reactions and 10 genes.
The model file names no subsystems; reactions are grouped by the subsystem or pathway that their identifiers have in BiGG, VMH, KEGG or MetaCyc, so a group may be only a fragment of its pathway.
Identifiers like atp:ATR_0560 are KEGG genes, often of other species, which seem to stand in for this genome's matching genes.

- N-Cyclohexylformamide + H+ <-> Cyclohexyl isocyanide + H2O in the cytosol. N-cyclohexylformamide hydro-lyase (EC 4.2.1.103), encoded by atp:ATR_0560 or nbr:O3I_032080.
- 2-Oxepanone + H2O -> 6-Hydroxyhexanoate + H+ in the cytosol. epsilon-Caprolactone lactonohydrolase (EC 3.1.1.-, 3.1.1.17), encoded by pbor:BSF38_01313 or nsr:NS506_01995 or kphy:AOZ06_24390 or byl:A4V09_01095 or mesp:C1M53_07290 or lmoi:VV02_08280 or gmr:GmarT_39380.
- 6-Hydroxyhexanoate + NADP <-> 6-Oxohexanoate + NADPH + H+ in the cytosol. 6-Hydroxyhexanoate:NADP+ oxidoreductase (EC 1.1.1.2), encoded by bpro:PMF13cell1_01708.

Genes: atp:ATR_0560, nbr:O3I_032080, bpro:PMF13cell1_01708, pbor:BSF38_01313, nsr:NS506_01995, kphy:AOZ06_24390, byl:A4V09_01095, mesp:C1M53_07290, lmoi:VV02_08280, gmr:GmarT_39380